Fructose and mannose metabolism in Clostridiales genomosp. BVAB3 (strain UPII9-5)
Subsystem of Path2Models BMID000000141527, a genome-scale metabolic model of Clostridiales genomosp. BVAB3 (strain UPII9-5). It holds 10 reactions and 7 genes.
The model assigns no subsystems; reactions are grouped by the KEGG pathway of their KEGG reaction, so a group may be only a fragment of its pathway. Arrows are two-way because the pipeline did not curate directions.

reaction | equation | compartment | EC | gene rule | PMID
MNXR2184_i: D-fructose-1,6-bisphosphate D-glyceraldehyde-3-phosphate-lyase (glycerone-phosphate-forming) | D-fructofuranose 1,6-bisphosphate(4-) <=> D-glyceraldehyde 3-phosphate + glycerone phosphate | intracellular | 4.1.2.13 | HMPREF0868_0441 | -
MNXR5115_i: D-glyceraldehyde-3-phosphate aldose-ketose-isomerase | glycerone phosphate <=> D-glyceraldehyde 3-phosphate | intracellular | 5.3.1.1 | HMPREF0868_0610 | -
MNXR2185_i: D-Fructose 1-phosphate D-glyceraldehyde-3-phosphate-lyase | D-glyceraldehyde + glycerone phosphate <=> D-fructofuranose 1-phosphate(2-) | intracellular | 4.1.2.13 | HMPREF0868_0441 | -
MNXR39694_i: ATP:D-fructose-6-phosphate 1-phosphotransferase | H(+) + D-fructofuranose 1,6-bisphosphate(4-) + ADP <=> ATP + beta-D-fructofuranose 6-phosphate(2-) | intracellular | 2.7.1.11 | HMPREF0868_0847 or HMPREF0868_1133 | -
MNXR35952_i: ATP:D-fructose 6-phosphotransferase | H(+) + ADP + beta-D-fructofuranose 6-phosphate(2-) <=> beta-D-fructofuranose + ATP | intracellular | 2.7.1.1, 2.7.1.4 | HMPREF0868_1026 or HMPREF0868_0814 | -
MNXR59201_i: alpha-D-Glucose aldose-ketose-isomerase | alpha-D-glucose <=> beta-D-fructofuranose | intracellular | 5.3.1.5 | HMPREF0868_0276 | -
MNXR39683_i: D-Fructose-1,6-bisphosphate 1-phosphohydrolase | H2O + D-fructofuranose 1,6-bisphosphate(4-) <=> beta-D-fructofuranose 6-phosphate(2-) + phosphate | intracellular | 3.1.3.11 | HMPREF0868_0847 or HMPREF0868_1133 | -
MNXR39690_i: diphosphate:D-fructose-6-phosphate 1-phosphotransferase | H(+) + D-fructofuranose 1,6-bisphosphate(4-) + phosphate <=> diphosphate(3-) + beta-D-fructofuranose 6-phosphate(2-) | intracellular | 2.7.1.90 | HMPREF0868_0847 or HMPREF0868_1133 | -
MNXR2949_i: ATP:D-mannose 6-phosphotransferase | H(+) + D-mannopyranose 6-phosphate(2-) + ADP <=> D-mannopyranose + ATP | intracellular | 2.7.1.1, 2.7.1.7 | HMPREF0868_1026 | -
MNXR15097_i: Protein-N(pai)-phosphohistidine:sugar N(pai)-phosphotransferase | 2 H(+) + D-mannopyranose 6-phosphate(2-) + Protein histidine <=> D-mannopyranose + Protein N(pi)-phospho-L-histidine | intracellular | 2.7.1.69 | HMPREF0868_1026 | -